Purine catabolism in Streptococcus pneumoniae GA47562
Subsystem of AGORA2 Streptococcus pneumoniae GA47562, a genome-scale metabolic model of Streptococcus pneumoniae GA47562, version 2.01. It holds 7 reactions and 6 genes.

- 5-amino-1-(5-phospho-D-ribosyl)imidazole-4-carboxylate + H+ -> 5-amino-1-(5-phospho-D-ribosyl)imidazole + CO2 in the cytosol. 5aizc decarboxylase (EC 4.1.1.21), encoded by (CN18_RS03295 and CN18_RS03300) or CN18_RS03300 or CN18_RS03295.
- 2-deoxyadenosine + phosphate <-> 2-Deoxy-D-ribose 1-phosphate + Adenine in the cytosol. Purine-Nucleoside Phosphorylase (Deoxyadenosine) (EC 2.4.2.1), encoded by CN18_RS07925 or CN18_RS07905.
- Deoxyguanosine + phosphate <-> 2-Deoxy-D-ribose 1-phosphate + Guanine in the cytosol. Purine-Nucleoside Phosphorylase (Deoxyguanosine) (EC 2.4.2.1, 2.4.2.4), encoded by CN18_RS07925 or CN18_RS07905.
- Deoxyinosine + phosphate <-> 2-Deoxy-D-ribose 1-phosphate + Hypoxanthine in the cytosol. Purine-Nucleoside Phosphorylase (Deoxyinosine) (EC 2.4.2.1, 2.4.2.4), encoded by CN18_RS07905 or CN18_RS07925.
- Inosine + phosphate <-> Hypoxanthine + alpha-D-Ribose 1-phosphate in the cytosol. Purine-Nucleoside Phosphorylase (Inosine) (EC 2.4.2.1, 2.4.2.15), encoded by CN18_RS07905 or CN18_RS07925.
- Guanosine + phosphate <-> Guanine + alpha-D-Ribose 1-phosphate in the cytosol. Purine-Nucleoside Phosphorylase (Guanosine) (EC 2.4.2.1, 2.4.2.15), encoded by CN18_RS07925 or CN18_RS07905.
- 5-Phospho-alpha-D-ribose 1-diphosphate + Xanthine -> Diphosphate + Xanthosine 5-phosphate in the cytosol. xanthine phosphoribosyltransferase (EC 2.4.2.22, 2.4.2.8), encoded by CN18_RS13600 or CN18_RS11395.

Genes: CN18_RS03295, CN18_RS03300, CN18_RS07925, CN18_RS07905, CN18_RS13600, CN18_RS11395